# Nucleotide metabolism - Alteromonas macleodii English Channel 673
KEGG pathway amg01232
Organism: Alteromonas macleodii English Channel 673 (Prokaryotes > Bacteria > other Gammaproteobacteria > Alteromonas)
Projected from a reference pathway through KEGG orthologs, so not all of it need apply to this organism.
Class: Pathway map

## Deoxyribonucleotide biosynthesis, ADP/GDP/CDP/UDP => dATP/dGTP/dCTP/dUTP (module M00053, complete in this genome)
1. ADP => dADP. dADP + Thioredoxin disulfide + H2O <=> Thioredoxin + ADP (R02017, EC 1.17.4.1). Catalysed by ribonucleoside-diphosphate reductase alpha chain: AMEC673_10445; ribonucleoside-diphosphate reductase beta chain: nrdB (AMEC673_10450).
2. dADP <=> dATP. ATP + dADP <=> ADP + dATP (R01137, EC 2.7.4.6). Catalysed by nucleoside-diphosphate kinase: AMEC673_13155.
3. New starting compound: GDP => dGDP. dGDP + Thioredoxin disulfide + H2O <=> GDP + Thioredoxin (R02019, EC 1.17.4.1). Catalysed by ribonucleoside-diphosphate reductase alpha chain: AMEC673_10445; ribonucleoside-diphosphate reductase beta chain: nrdB.
4. dGDP <=> dGTP. ATP + dGDP <=> ADP + dGTP (R01857, EC 2.7.4.6). Catalysed by nucleoside-diphosphate kinase: AMEC673_13155.
5. New starting compound: CDP => dCDP. dCDP + Thioredoxin disulfide + H2O <=> Thioredoxin + CDP (R02024, EC 1.17.4.1). Catalysed by ribonucleoside-diphosphate reductase alpha chain: AMEC673_10445; ribonucleoside-diphosphate reductase beta chain: nrdB.
6. dCDP <=> dCTP. ATP + dCDP <=> ADP + dCTP (R02326, EC 2.7.4.6). Catalysed by nucleoside-diphosphate kinase: AMEC673_13155.
7. New starting compound: UDP <=> dUDP. dUDP + Thioredoxin disulfide + H2O <=> Thioredoxin + UDP (R02018, EC 1.17.4.1). Catalysed by ribonucleoside-diphosphate reductase alpha chain: AMEC673_10445; ribonucleoside-diphosphate reductase beta chain: nrdB.
8. dUDP <=> dUTP. ATP + dUDP <=> ADP + dUTP (R02331, EC 2.7.4.6). Catalysed by nucleoside-diphosphate kinase: AMEC673_13155.

## Guanine ribonucleotide biosynthesis, IMP => GDP,GTP (module M00050, complete in this genome)
1. IMP => Xanthosine 5'-phosphate. IMP + NAD+ + H2O <=> Xanthosine 5'-phosphate + NADH + H+ (R01130, EC 1.1.1.205). Catalysed by IMP dehydrogenase: AMEC673_13095.
2. Xanthosine 5'-phosphate => GMP. ATP + Xanthosine 5'-phosphate + Ammonia <=> AMP + Diphosphate + GMP (R01230, EC 6.3.5.2). Catalysed by GMP synthase (glutamine-hydrolysing): guaA (AMEC673_13090). Alternatively: ATP + Xanthosine 5'-phosphate + L-Glutamine + H2O <=> AMP + Diphosphate + GMP + L-Glutamate (R01231, EC 6.3.5.2). Catalysed by GMP synthase (glutamine-hydrolysing): guaA.
3. GMP <=> GDP. ATP + GMP <=> ADP + GDP (R00332, EC 2.7.4.8). Catalysed by guanylate kinase: AMEC673_00555.
4. GDP <=> GTP. ATP + GDP <=> ADP + GTP (R00330, EC 2.7.4.6). Catalysed by nucleoside-diphosphate kinase: AMEC673_13155.

## Pyrimidine ribonucleotide biosynthesis, UMP => UDP/UTP,CDP/CTP (module M00052, complete in this genome)
1. UMP <=> UDP. ATP + UMP <=> ADP + UDP (R00158, EC 2.7.4.22). Catalysed by uridylate kinase: pyrH (AMEC673_04570).
2. UDP <=> UTP. ATP + UDP <=> ADP + UTP (R00156, EC 2.7.4.6). Catalysed by nucleoside-diphosphate kinase: AMEC673_13155.
3. UTP => CTP. ATP + UTP + Ammonia <=> ADP + Orthophosphate + CTP (R00571, EC 6.3.4.2). Catalysed by CTP synthase: pyrG (AMEC673_04315). Alternatively: ATP + UTP + L-Glutamine + H2O <=> ADP + Orthophosphate + CTP + L-Glutamate (R00573, EC 6.3.4.2). Catalysed by CTP synthase: pyrG.
4. CTP <=> CDP. ATP + CDP <=> ADP + CTP (R00570, EC 2.7.4.6). Catalysed by nucleoside-diphosphate kinase: AMEC673_13155.

## Adenine ribonucleotide degradation, AMP => Urate (module M00958, complete in this genome)
1. AMP => IMP. Reaction R00181. No gene is listed for this step.
2. IMP => Inosine. IMP + H2O <=> Inosine + Orthophosphate (R01126, EC 3.1.3.5, 3.1.3.-). Catalysed by 5'-nucleotidase / UDP-sugar diphosphatase: AMEC673_03025; GMP/IMP 5'-nucleotidase: AMEC673_19010.
3. From the substrate of step 1: AMP => Adenosine. AMP + H2O <=> Adenosine + Orthophosphate (R00183, EC 3.1.3.5). Catalysed by 5'-nucleotidase / UDP-sugar diphosphatase: AMEC673_03025.
4. Adenosine => Inosine. Adenosine + H2O <=> Inosine + Ammonia (R01560, EC 3.5.4.4). Catalysed by adenosine deaminase: AMEC673_07285, AMEC673_14005; purine-nucleoside/S-methyl-5'-thioadenosine phosphorylase / adenosine deaminase: AMEC673_12630.
5. Inosine <=> Hypoxanthine. Inosine + Orthophosphate <=> Hypoxanthine + alpha-D-Ribose 1-phosphate (R01863, EC 2.4.2.1). Catalysed by purine-nucleoside/S-methyl-5'-thioadenosine phosphorylase / adenosine deaminase: AMEC673_12630; purine/pyrimidine-nucleoside phosphorylase: AMEC673_05090.
6. Hypoxanthine => Xanthine. Hypoxanthine + NAD+ + H2O <=> Xanthine + NADH + H+ (R01768, EC 1.17.1.4). Catalysed by xanthine dehydrogenase YagR molybdenum-binding subunit: AMEC673_13855; xanthine dehydrogenase YagS FAD-binding subunit: AMEC673_13850; xanthine dehydrogenase small subunit: AMEC673_07220; xanthine dehydrogenase large subunit: AMEC673_07215; xanthine dehydrogenase YagT iron-sulfur-binding subunit: AMEC673_13845.
7. Xanthine => Urate. Xanthine + NAD+ + H2O <=> Urate + NADH + H+ (R02103, EC 1.17.1.4). Catalysed by xanthine dehydrogenase YagR molybdenum-binding subunit: AMEC673_13855; xanthine dehydrogenase YagS FAD-binding subunit: AMEC673_13850; xanthine dehydrogenase small subunit: AMEC673_07220; xanthine dehydrogenase large subunit: AMEC673_07215; xanthine dehydrogenase YagT iron-sulfur-binding subunit: AMEC673_13845.

## Adenine ribonucleotide biosynthesis, IMP => ADP,ATP (module M00049, complete in this genome)
1. IMP => N6-(1,2-Dicarboxyethyl)-AMP. GTP + IMP + L-Aspartate <=> GDP + Orthophosphate + N6-(1,2-Dicarboxyethyl)-AMP (R01135, EC 6.3.4.4). Catalysed by adenylosuccinate synthase: AMEC673_02195.
2. N6-(1,2-Dicarboxyethyl)-AMP => AMP. N6-(1,2-Dicarboxyethyl)-AMP <=> Fumarate + AMP (R01083, EC 4.3.2.2). Catalysed by adenylosuccinate lyase: AMEC673_08550.
3. AMP <=> ADP. ATP + AMP <=> 2 ADP (R00127, EC 2.7.4.3). Catalysed by adenylate kinase: AMEC673_12485.
4. ADP <=> ATP. ATP + NDP <=> ADP + Nucleoside triphosphate (R00331, EC 2.7.4.6). Catalysed by nucleoside-diphosphate kinase: AMEC673_13155.

## Guanine ribonucleotide degradation, GMP => Urate (module M00959, complete in this genome)
1. GMP => Guanosine. GMP + H2O <=> Guanosine + Orthophosphate (R01227, EC 3.1.3.5, 3.1.3.-). Catalysed by 5'-nucleotidase / UDP-sugar diphosphatase: AMEC673_03025; GMP/IMP 5'-nucleotidase: AMEC673_19010.
2. Guanosine <=> Guanine. Guanosine + Orthophosphate <=> Guanine + alpha-D-Ribose 1-phosphate (R02147, EC 2.4.2.1). Catalysed by purine-nucleoside/S-methyl-5'-thioadenosine phosphorylase / adenosine deaminase: AMEC673_12630; purine/pyrimidine-nucleoside phosphorylase: AMEC673_05090.
3. Guanine => Xanthine. Guanine + H2O <=> Xanthine + Ammonia (R01676, EC 3.5.4.3). Catalysed by guanine deaminase: AMEC673_07195.
4. Xanthine => Urate. Reaction R02103 (AMEC673_13855, AMEC673_13850, AMEC673_07220, AMEC673_07215, AMEC673_13845), as in step 7 of module M00958.

## Pyrimidine deoxyribonucleotide biosynthesis, UDP => dTTP (module M00938, partly present)
1. UDP <=> dUDP. Reaction R02018 (AMEC673_10445, nrdB), as in step 7 of module M00053.
2. dUDP <=> dUTP. Reaction R02331 (AMEC673_13155), as in step 8 of module M00053.
3. dUTP => dUMP. Reaction R02100. No gene is listed for this step.
4. dUMP => dTMP. dUMP + 5,10-Methylenetetrahydrofolate <=> Dihydrofolate + dTMP (R02101, EC 2.1.1.45). Catalysed by thymidylate synthase: AMEC673_00380, AMEC673_02720.
5. dTMP => dTDP. ATP + dTMP <=> ADP + dTDP (R02094, EC 2.7.4.9). Catalysed by dTMP kinase: AMEC673_08025.
6. dTDP <=> dTTP. ATP + dTDP <=> ADP + dTTP (R02093, EC 2.7.4.6). Catalysed by nucleoside-diphosphate kinase: AMEC673_13155.

## Further reactions
AMP => Adenine. AMP + H2O <=> Adenine + D-Ribose 5-phosphate (R00182, EC 3.2.2.4). Catalysed by pyrimidine/purine-5'-nucleotide nucleosidase: AMEC673_04485.
Adenine <=> AMP. AMP + Diphosphate <=> Adenine + 5-Phospho-alpha-D-ribose 1-diphosphate (R00190, EC 2.4.2.7). Catalysed by adenine phosphoribosyltransferase: AMEC673_12540.
Adenine => Hypoxanthine. Adenine + H2O <=> Hypoxanthine + Ammonia (R01244, EC 3.5.4.2). Catalysed by adenine deaminase: AMEC673_07245, AMEC673_14925.
dGTP => Deoxyguanosine. dGTP + H2O <=> Deoxyguanosine + Triphosphate (R01856, EC 3.1.5.1). Catalysed by dGTPase: AMEC673_11020.
dGMP => Deoxyguanosine. dGMP + H2O <=> Deoxyguanosine + Orthophosphate (R01968, EC 3.1.3.5, 3.1.3.89). Catalysed by 5'-deoxynucleotidase: AMEC673_11015; 5'-nucleotidase / UDP-sugar diphosphatase: AMEC673_03025.
dGMP <=> dGDP. ATP + dGMP <=> ADP + dGDP (R02090, EC 2.7.4.8). Catalysed by guanylate kinase: AMEC673_00555.
CMP => Cytosine. CMP + H2O <=> Cytosine + D-Ribose 5-phosphate (R00510, EC 3.2.2.10). Catalysed by pyrimidine/purine-5'-nucleotide nucleosidase: AMEC673_04485.
Uracil => UMP. UMP + Diphosphate <=> Uracil + 5-Phospho-alpha-D-ribose 1-diphosphate (R00966, EC 2.4.2.9). Catalysed by uracil phosphoribosyltransferase: upp (AMEC673_13655).
UMP => Uridine. UMP + H2O <=> Uridine + Orthophosphate (R00963, EC 3.1.3.5). Catalysed by 5'-nucleotidase / UDP-sugar diphosphatase: AMEC673_03025.
Uridine => UMP. ATP + Uridine <=> ADP + UMP (R00964, EC 2.7.1.48). Catalysed by uridine kinase: AMEC673_16585.
UMP => Uracil. UMP + H2O <=> Uracil + D-Ribose 5-phosphate (R12955, EC 3.2.2.10). Catalysed by pyrimidine/purine-5'-nucleotide nucleosidase: AMEC673_04485.
Uridine => UMP. GTP + Uridine <=> GDP + UMP (R00968, EC 2.7.1.48). Catalysed by uridine kinase: AMEC673_16585.
Uridine <=> Uracil. Uridine + Orthophosphate <=> Uracil + alpha-D-Ribose 1-phosphate (R01876, EC 2.4.2.2). Catalysed by purine/pyrimidine-nucleoside phosphorylase: AMEC673_05090.
CMP => Cytidine. CMP + H2O <=> Cytidine + Orthophosphate (R00511, EC 3.1.3.5). Catalysed by 5'-nucleotidase / UDP-sugar diphosphatase: AMEC673_03025.
Cytidine => CMP. ATP + Cytidine <=> ADP + CMP (R00513, EC 2.7.1.48). Catalysed by uridine kinase: AMEC673_16585.
CMP <=> CDP. ATP + CMP <=> ADP + CDP (R00512, EC 2.7.4.25). Catalysed by CMP/dCMP kinase: AMEC673_10415.
Cytidine => CMP. GTP + Cytidine <=> GDP + CMP (R00517, EC 2.7.1.48). Catalysed by uridine kinase: AMEC673_16585.
Cytidine => Uridine. Cytidine + H2O <=> Uridine + Ammonia (R01878, EC 3.5.4.5). Catalysed by cytidine deaminase: AMEC673_09285.
Cytidine <=> Cytosine. Cytidine + Orthophosphate <=> Cytosine + alpha-D-Ribose 1-phosphate (R02296, EC 2.4.2.2). Catalysed by purine/pyrimidine-nucleoside phosphorylase: AMEC673_05090.
dUMP => dUDP. ATP + dUMP <=> ADP + dUDP (R02098, EC 2.7.4.9). Catalysed by dTMP kinase: AMEC673_08025.
dUMP => Deoxyuridine. dUMP + H2O <=> Deoxyuridine + Orthophosphate (R02102, EC 3.1.3.5, 3.1.3.89). Catalysed by 5'-deoxynucleotidase: AMEC673_11015; 5'-nucleotidase / UDP-sugar diphosphatase: AMEC673_03025.
Deoxyuridine => dUMP. ATP + Deoxyuridine <=> ADP + dUMP (R02099, EC 2.7.1.21). Catalysed by thymidine kinase: AMEC673_13635.
dCMP => Deoxycytidine. dCMP + H2O <=> Deoxycytidine + Orthophosphate (R01664, EC 3.1.3.5, 3.1.3.89). Catalysed by 5'-deoxynucleotidase: AMEC673_11015; 5'-nucleotidase / UDP-sugar diphosphatase: AMEC673_03025.
dCMP <=> dCDP. ATP + dCMP <=> ADP + dCDP (R01665, EC 2.7.4.25). Catalysed by CMP/dCMP kinase: AMEC673_10415.
Deoxycytidine => Deoxyuridine. Deoxycytidine + H2O <=> Deoxyuridine + Ammonia (R02485, EC 3.5.4.5). Catalysed by cytidine deaminase: AMEC673_09285.
dCTP => dUTP. dCTP + H2O <=> dUTP + Ammonia (R02325, EC 3.5.4.13). Catalysed by dCTP deaminase: dcd (AMEC673_11825).
dTMP => Thymidine. dTMP + H2O <=> Thymidine + Orthophosphate (R01569, EC 3.1.3.5, 3.1.3.89). Catalysed by 5'-deoxynucleotidase: AMEC673_11015; 5'-nucleotidase / UDP-sugar diphosphatase: AMEC673_03025.
Thymidine => dTMP. ATP + Thymidine <=> ADP + dTMP (R01567, EC 2.7.1.21). Catalysed by thymidine kinase: AMEC673_13635.
dTMP => Thymine. dTMP + H2O <=> Thymine + 2-Deoxy-D-ribose 1-phosphate (R12956, EC 3.2.2.10). Catalysed by pyrimidine/purine-5'-nucleotide nucleosidase: AMEC673_04485.
Thymidine <=> Thymine. Thymidine + Orthophosphate <=> Thymine + 2-Deoxy-D-ribose 1-phosphate (R01570, EC 2.4.2.2). Catalysed by purine/pyrimidine-nucleoside phosphorylase: AMEC673_05090.
dTTP => dTMP. dTTP + H2O <=> dTMP + Diphosphate (R11323, EC 3.6.1.9, 3.6.1.-). Catalysed by nucleoside triphosphate diphosphatase: AMEC673_03460; nucleoside triphosphate pyrophosphatase: AMEC673_01110.
Adenosine <=> Adenine. Adenosine + Orthophosphate <=> Adenine + alpha-D-Ribose 1-phosphate (R01561, EC 2.4.2.1). Catalysed by purine-nucleoside/S-methyl-5'-thioadenosine phosphorylase / adenosine deaminase: AMEC673_12630; purine/pyrimidine-nucleoside phosphorylase: AMEC673_05090.
Xanthosine 5'-phosphate => Xanthosine. Xanthosine 5'-phosphate + H2O <=> Xanthosine + Orthophosphate (R02719, EC 3.1.3.5). Catalysed by 5'-nucleotidase / UDP-sugar diphosphatase: AMEC673_03025.
Xanthosine <=> Xanthine. Xanthosine + Orthophosphate <=> Xanthine + alpha-D-Ribose 1-phosphate (R02297, EC 2.4.2.1). Catalysed by purine/pyrimidine-nucleoside phosphorylase: AMEC673_05090.
ATP => AMP. ATP + H2O <=> AMP + Diphosphate (R00087, EC 3.6.1.9). Catalysed by nucleoside triphosphate diphosphatase: AMEC673_03460.
GTP => GMP. GTP + H2O <=> GMP + Diphosphate (R00426, EC 3.6.1.9). Catalysed by nucleoside triphosphate diphosphatase: AMEC673_03460.
UTP => UMP. UTP + H2O <=> UMP + Diphosphate (R00662, EC 3.6.1.9, 3.6.1.-). Catalysed by nucleoside triphosphate diphosphatase: AMEC673_03460; nucleoside triphosphate pyrophosphatase: AMEC673_01110; UTP pyrophosphatase: AMEC673_06225.
CTP => CMP. CTP + H2O <=> CMP + Diphosphate (R00515, EC 3.6.1.9, 3.6.1.-). Catalysed by nucleoside triphosphate diphosphatase: AMEC673_03460; nucleoside triphosphate pyrophosphatase: AMEC673_01110.
XTP => Xanthosine 5'-phosphate. XTP + H2O <=> Xanthosine 5'-phosphate + Diphosphate (R02720, EC 3.6.1.66). Catalysed by XTP/dITP diphosphohydrolase: AMEC673_04245.
dIDP <=> dITP. ATP + dIDP <=> ADP + dITP (R03530, EC 2.7.4.6). Catalysed by nucleoside-diphosphate kinase: AMEC673_13155.
dITP => 2'-Deoxyinosine 5'-phosphate. dITP + H2O <=> 2'-Deoxyinosine 5'-phosphate + Diphosphate (R03531, EC 3.6.1.66). Catalysed by XTP/dITP diphosphohydrolase: AMEC673_04245.
2'-Deoxyinosine 5'-phosphate => Deoxyinosine. 2'-Deoxyinosine 5'-phosphate + H2O <=> Deoxyinosine + Orthophosphate (R12958, EC 3.1.3.5, 3.1.3.89). Catalysed by 5'-deoxynucleotidase: AMEC673_11015; 5'-nucleotidase / UDP-sugar diphosphatase: AMEC673_03025.
XTP => XDP. XTP + H2O <=> XDP + Orthophosphate (R12589, EC 3.6.1.73). Catalysed by inosine/xanthosine triphosphatase: AMEC673_19005.
ITP => IDP. ITP + H2O <=> IDP + Orthophosphate (R00719, EC 3.6.1.73). Catalysed by inosine/xanthosine triphosphatase: AMEC673_19005.
IDP <=> ITP. ATP + IDP <=> ADP + ITP (R00722, EC 2.7.4.6). Catalysed by nucleoside-diphosphate kinase: AMEC673_13155.
dAMP <=> dADP. ATP + dAMP <=> ADP + dADP (R01547, EC 2.7.4.3). Catalysed by adenylate kinase: AMEC673_12485.
dAMP => Deoxyadenosine. dAMP + H2O <=> Deoxyadenosine + Orthophosphate (R02088, EC 3.1.3.5, 3.1.3.89). Catalysed by 5'-deoxynucleotidase: AMEC673_11015; 5'-nucleotidase / UDP-sugar diphosphatase: AMEC673_03025.
Deoxyadenosine => Deoxyinosine. Deoxyadenosine + H2O <=> Deoxyinosine + Ammonia (R02556, EC 3.5.4.4). Catalysed by adenosine deaminase: AMEC673_07285, AMEC673_14005.

## Modules complete in this genome
Adenine ribonucleotide biosynthesis, IMP => ADP,ATP (M00049)
Guanine ribonucleotide biosynthesis, IMP => GDP,GTP (M00050)
Pyrimidine ribonucleotide biosynthesis, UMP => UDP/UTP,CDP/CTP (M00052)
Deoxyribonucleotide biosynthesis, ADP/GDP/CDP/UDP => dATP/dGTP/dCTP/dUTP (M00053)
Guanine ribonucleotide degradation, GMP => Urate (M00959)
Adenine ribonucleotide degradation, AMP => Urate (M00958)
